AGORA2 Escherichia coli KTE240: Alanine and aspartate metabolism
Organism: Escherichia coli KTE240
12 reactions and 16 genes.

- L-alanine <-> D-alanine in the cytosol. Alanine Racemase (EC 5.1.1.1), encoded by 1181782.3.4443.peg or 1181782.3.4605.peg. Rhea 20252; KEGG R00401; MetaNetX MNXR95693.
- 2 D-alanine + ATP -> ADP + D-Alanyl-D-alanine + proton + hydrogenphosphate in the cytosol. D-alanine--D-alanine ligase (EC 6.3.2.4), no gene assigned. MetaNetX MNXR614.
- D-alanine + Flavin adenine dinucleotide oxidized + Water -> Flavin adenine dinucleotide reduced + Ammonium + Pyruvate in the cytosol. D-Amino acid dehydrogenase (EC 1.4.99.1), encoded by WP_001266907.1 or A19A_RS01085. MetaNetX MNXR82105.
- N-acetyl-L-aspartate(2-) + Water -> Acetate + L-aspartate in the cytosol. N-Acetyl-L-Aspartate Amidohydrolase (EC 3.5.1.15), encoded by A19A_RS13350. MetaNetX MNXR101806.
- L-aspartate + ATP + L-citrulline -> AMP + N(omega)-(L-Arginino)succinate + proton + Diphosphate in the cytosol. Argininosuccinate Synthase (EC 6.3.4.5), encoded by 1181782.3.3517_23.peg. Rhea 10935; KEGG R01954; MetaNetX MNXR95949.
- N(omega)-(L-Arginino)succinate <-> L-arginine + Fumarate in the cytosol. Argininosuccinate Lyase (EC 4.3.2.1), encoded by 1181782.3.1530_25.peg or 1181782.3.4343_26.peg. Rhea 24023; KEGG R01086; MetaNetX MNXR95948.
- L-aspartate + ATP + L-glutamine + Water -> AMP + L-asparagine + L-glutamate + proton + Diphosphate in the cytosol. Asparagine Synthase (Glutamine-Hydrolysing) (EC 6.3.5.4), encoded by 1181782.3.1076_11.peg. Rhea 12231; KEGG R00578; MetaNetX MNXR96059.
- L-aspartate + ATP + Ammonium <-> ADP + L-asparagine + proton + hydrogenphosphate in the cytosol. L Aspartate ammonia ligase ADP forming, encoded by A19A_RS07160. MetaNetX MNXR93660.
- L-asparagine + Water -> L-aspartate + Ammonium in the cytosol. L-Asparagine Amidohydrolase / Cyanoamino Acid Metabolism / Nitrogen Metabolism Ec:3.5.1.1 Ec:3.5.1.38, encoded by 1181782.3.2017_16.peg or 1181782.3.3212_15.peg. MetaNetX MNXR81754.
- L-aspartate + ATP + Ammonium -> AMP + L-asparagine + proton + Diphosphate in the cytosol. asparagine synthetase (EC 6.3.1.1), encoded by 1181782.3.4114.peg. MetaNetX MNXR81756.
- L-aspartate -> Fumarate + Ammonium in the cytosol. L-aspartase (EC 4.3.1.1), encoded by A19A_RS22445 or WP_000069437.1. Rhea 16604; KEGG R00490; MetaNetX MNXR96099.
- 2-Oxoglutarate + L-aspartate <-> L-glutamate + Oxaloacetate in the cytosol. Aspartate Transaminase (EC 2.6.1.1), encoded by 1181782.3.1338.peg. Rhea 21827; KEGG R00355; MetaNetX MNXR96079.

Genes: 1181782.3.4443.peg, 1181782.3.4605.peg, 1181782.3.1530_25.peg, 1181782.3.4343_26.peg, 1181782.3.3517_23.peg, 1181782.3.1076_11.peg, 1181782.3.4114.peg, A19A_RS07160, A19A_RS22445, WP_000069437.1, 1181782.3.1338.peg, WP_001266907.1, A19A_RS01085, A19A_RS13350, 1181782.3.2017_16.peg, 1181782.3.3212_15.peg